carve_LBmedium_gram_Btheta (inestm28/BioinformaticsDissertation2022): Reactions with no subsystem
Organism: an organism or community that the file does not name
20 reactions and 13 genes.

reaction | equation | compartment | EC | gene rule | PMID
AALDH: Aryl alcohol dehydrogenase | Nicotinamide adenine dinucleotide - reduced + Phenylacetaldehyde ⇌ Nicotinamide adenine dinucleotide + Phenylethyl alcohol | cytosol | - | - | -
ADSELR: Phosphoadenylyl selenate reductase  thioredoxin | 3'-Phosphoadenylylselenate + Reduced thioredoxin → 2 H+ + Adenosine 3',5'-bisphosphate + Selenite + Oxidized thioredoxin | cytosol | - | WP_008759608.1 or WP_008762996.1 | -
AMPD2: AMP deaminase | AMP + H2O → IMP + Ammonia | cytosol | - | WP_011108203.1 | -
ANSN: Anthranilate synthase (NH3) | Chorismate + Ammonia → Anthranilate + H2O + Pyruvate | cytosol | - | WP_008763094.1 | -
ACLSa_1: Pyruvate acetaldehydetransferase (decarboxylating) | 2 H+ + Pyruvate + Thiamine diphosphate → 2-(alpha-Hydroxyethyl)thiamine diphosphate + CO2 | cytosol | - | WP_008761034.1 | -
ACHBS2: 2-aceto-2-hydroxybutanoate synthase | 2-(alpha-Hydroxyethyl)thiamine diphosphate + 2-Oxobutanoate → (S)-2-Aceto-2-hydroxybutanoate + H+ + Thiamine diphosphate | cytosol | - | WP_008761034.1 | -
Growth: Biomass reaction | 0.000223 10-Formyltetrahydrofolate [cytosol] + 0.513689 L-Alanine [cytosol] + 0.000223 S-Adenosyl-L-methionine [cytosol] + 0.295792 L-Arginine [cytosol] + 0.241055 L-Asparagine [cytosol] + 0.241055 L-Aspartate [cytosol] + 54.1248 ATP [cytosol] + 0.005205 Calcium [cytosol] + 0.005205 Chloride [cytosol] + 0.000576 Coenzyme A [cytosol] + 0.0001 Co2+ [cytosol] + 0.133508 CTP [cytosol] + 0.000709 Copper [cytosol] + 0.09158 L-Cysteine [cytosol] + 0.026166 DATP [cytosol] + 0.027017 DCTP [cytosol] + 0.027017 DGTP [cytosol] + 0.026166 DTTP [cytosol] + 0.000223 Flavin adenine dinucleotide oxidized [cytosol] + 0.006715 Fe2+ [cytosol] + 0.007808 Iron (Fe3+) [cytosol] + 0.26316 L-Glutamine [cytosol] + 0.26316 L-Glutamate [cytosol] + 0.612638 Glycine [cytosol] + 0.215096 GTP [cytosol] + 48.6015 H2O [cytosol] + 0.094738 L-Histidine [cytosol] + 0.290529 L-Isoleucine [cytosol] + 0.195193 Potassium [cytosol] + 0.019456 KDO(2)-lipid IV(A) [periplasm] + 0.450531 L-Leucine [cytosol] + 0.343161 L-Lysine [cytosol] + 0.153686 L-Methionine [cytosol] + 0.008675 Magnesium [cytosol] + 0.000223 5,10-Methylenetetrahydrofolate [cytosol] + 0.000691 Manganese [cytosol] + 0.0001 Menaquinol 8 [cytosol] + 0.013894 Two disacharide linked murein units, pentapeptide crosslinked tetrapeptide (A2pm->D-ala) (middle of chain) [periplasm] + 0.001831 Nicotinamide adenine dinucleotide [cytosol] + 0.000447 Nicotinamide adenine dinucleotide phosphate [cytosol] + 0.017868 Phosphatidylethanolamine (dihexadecanoyl, n-C16:0) [cytosol] + 0.045946 Phosphatidylethanolamine (dihexadecanoyl, n-C16:0) [periplasm] + 0.054154 Phosphatidylethanolamine (dihexadec-9enoyl, n-C16:1) [cytosol] + 0.02106 Phosphatidylethanolamine (dihexadec-9enoyl, n-C16:1) [periplasm] + 0.185265 L-Phenylalanine [cytosol] + 0.000223 Protoheme [cytosol] + 0.221055 L-Proline [cytosol] + 0.000223 Pyridoxal 5'-phosphate [cytosol] + 0.000223 Riboflavin C17H20N4O6 [cytosol] + 0.215792 L-Serine [cytosol] + 0.000223 Siroheme [cytosol] + 0.004338 Sulfate [cytosol] + 0.000223 5,6,7,8-Tetrahydrofolate [cytosol] + 0.000223 Thiamine diphosphate [cytosol] + 0.253687 L-Threonine [cytosol] + 0.056843 L-Tryptophan [cytosol] + 0.137896 L-Tyrosine [cytosol] + 0.144104 UTP [cytosol] + 0.423162 L-Valine [cytosol] + 0.000341 Zinc [cytosol] → 53.95 ADP [cytosol] + 53.95 H+ [cytosol] + 53.9457 Phosphate [cytosol] + 0.773903 Diphosphate [cytosol] | several | - | - | -
ACLSb_1: Acetolactate synthase | 2-(alpha-Hydroxyethyl)thiamine diphosphate + Pyruvate → (S)-2-Acetolactate + H+ + Thiamine diphosphate | cytosol | - | WP_008761034.1 | -
ALAD_L2: L-alanine dehydrogenase | 2 H+ + Nicotinamide adenine dinucleotide - reduced + Ammonia + Pyruvate → L-Alanine + H2O + Nicotinamide adenine dinucleotide | cytosol | - | WP_011107857.1 | -
DHNAOT_1: 1 4 dihydroxy 2 naphthoate octaprenyltransferase | 1,4-Dihydroxy-2-naphthoate + Nicotinamide adenine dinucleotide + All-trans-Octaprenyl diphosphate → 2-Demethylmenaquinone 8 + CO2 + Nicotinamide adenine dinucleotide - reduced + Diphosphate | cytosol | - | - | -
FLDR: Flavodoxin reductase (NADPH) | Flavodoxin (oxidized) - obsolete + H+ + Nicotinamide adenine dinucleotide phosphate - reduced → Flavodoxin (reduced) - obsolete + Nicotinamide adenine dinucleotide phosphate | cytosol | 1.19.1.1 | WP_008765037.1 | -
GLNS_1: Glutamine synthetase | ATP + L-Glutamate + Ammonia → ADP + L-Glutamine + Phosphate | cytosol | - | WP_008765057.1 | -
GOR1: Glycine oxidoreductase (NADH) | Glyoxylate + 2 H+ + Nicotinamide adenine dinucleotide - reduced + Ammonia → Glycine + H2O + Nicotinamide adenine dinucleotide | cytosol | - | WP_011107857.1 | -
HMBS_1: Hydroxymethylbilane synthase | H2O + 4 Porphobilinogen → 4 H+ + Hydroxymethylbilane + 4 Ammonia | cytosol | - | - | -
MECDPDH3_syn: 2C-methyl-D-erythritol 2,4 cyclodiphosphate dehydratase (FRDX) | 2-C-methyl-D-erythritol 2,4-cyclodiphosphate + 2 Reduced ferredoxin + H+ → 2 Oxidized ferredoxin + 1-hydroxy-2-methyl-2-(E)-butenyl 4-diphosphate + H2O | cytosol | - | - | -
NADHPO: NADH peroxidase | Hydrogen peroxide + H+ + Nicotinamide adenine dinucleotide - reduced → 2 H2O + Nicotinamide adenine dinucleotide | cytosol | 1.11.1.1 | WP_008761950.1 and WP_062695883.1 | -
NOX: NADH oxidase | H+ + Nicotinamide adenine dinucleotide - reduced + O2 → Hydrogen peroxide + Nicotinamide adenine dinucleotide | cytosol | 1.6.3.1, 1.6.3.3 | WP_011108297.1 | -
PDX5PSa: Pyrodoxine-5-phosphate synthase a | Nicotinamide adenine dinucleotide + O-Phospho-4-hydroxy-L-threonine → 2-Amino-3-oxo-4-phosphonooxybutyrate + H+ + Nicotinamide adenine dinucleotide - reduced | cytosol | - | WP_008760044.1 | -
PDX5PSb: Pyrodoxine-5-phosphate synthase b | 2-Amino-3-oxo-4-phosphonooxybutyrate + H+ → 3-Amino-2-oxopropyl phosphate + CO2 | cytosol | - | - | -
PDX5PSc: Pyrodoxine-5-phosphate synthase c | 3-Amino-2-oxopropyl phosphate + 1-deoxy-D-xylulose 5-phosphate ⇌ 2 H2O + H+ + Pyridoxine 5'-phosphate + Phosphate | cytosol | - | WP_008760838.1 | -

Genes: WP_008761034.1, WP_008759608.1, WP_008762996.1, WP_011107857.1, WP_011108203.1, WP_008763094.1, WP_008765037.1, WP_008765057.1, WP_008761950.1, WP_062695883.1, WP_011108297.1, WP_008760044.1, WP_008760838.1